A KEGG organism pathway
Organism: Amycolatopsis sp. TNS106 (Prokaryotes > Bacteria > Actinomycetota > Amycolatopsis)
Genes are placed on KEGG's reference pathway by orthology. The organism may not use every step.
Only part of this genome's gene assignments is listed here.

Genes:
narH (CVV72_05575): nitrate reductase / nitrite oxidoreductase, beta subunit [K00371; EC 1.7.5.1, 1.7.99.-]
narI (CVV72_05565): nitrate reductase gamma subunit [K00374; EC 1.7.5.1, 1.7.99.-]
cydB (CVV72_28160): cytochrome bd ubiquinol oxidase subunit II [K00426; EC 7.1.1.7]
CVV72_29710: acetyl-CoA C-acyltransferase [K00626; EC 2.3.1.9]
CVV72_39670: [protein-PII] uridylyltransferase [K00990; EC 2.7.7.59]
CVV72_01025: alkaline phosphatase [K01077; EC 3.1.3.1]
CVV72_20990: phosphodiesterase [K01113; EC 3.1.3.1]
CVV72_39910: metallophosphatase [K01113; EC 3.1.3.1]
kdpB (CVV72_39410): potassium-transporting ATPase ATP-binding subunit [K01547; EC 7.2.2.6]
CVV72_02050: UDP-N-acetylglucosamine 2-epimerase (non-hydrolyzing) [K01791; EC 5.1.3.14]
uraH (CVV72_39585): 5-hydroxyisourate hydrolase [K07127; EC 3.5.2.17]
CVV72_20050: sensor histidine kinase [K07654; EC 2.7.13.3]
CVV72_14320: Crp/Fnr family transcriptional regulator [K10914]
CVV72_33810: C4-dicarboxylate transporter DctA [K11103]
CVV72_22155: ABC transporter [K11603; EC 7.2.2.5]
vanB (CVV72_21645): D-alanine---(R)-lactate ligase [K15739; EC 6.1.2.1]
CVV72_23125: protein tyrosine phosphatase [K25307; EC 3.1.3.48]

The pathway described above: Two-component system - Amycolatopsis sp. TNS106
KEGG pathway amys02020
Class: Environmental Information Processing > Signal transduction

Two-component signal transduction systems enable bacteria to sense, respond, and adapt to changes in their environment or in their intracellular state. Each two-component system consists of a sensor protein-histidine kinase (HK) and a response regulator (RR). In the prototypical two-component pathway, the sensor HK phosphorylates its own conserved His residue in response to a signal(s) in the environment. Subsequently, the phosphoryl group of HK is transferred onto a specific Asp residue on the RR. The activated RR can then effect changes in cellular physiology, often by regulating gene expression. Two-component pathways thus often enable cells to sense and respond to stimuli by inducing changes in transcription.
